One subsystem of . (ModelSEED/MicrobiomeNotebooks), a genome-scale metabolic model of Butyricimonas virosa DSM 23226: 48 reactions and 26 genes.
The model file names no subsystems; reactions are grouped by the subsystem or pathway that their identifiers have in BiGG, VMH, KEGG or MetaCyc, so a group may be only a fragment of its pathway.

- ATP + CMP + H+ <=> ADP + CDP in the cytosol. ATP:CMP phosphotransferase (EC 2.7.4.14, 2.7.4.25), encoded by DKBBKL_09230 or DKBBKL_12200.
- ATP + H+ + dCMP <=> ADP + dCDP in the cytosol. ATP:dCMP phosphotransferase (EC 2.7.4.14, 2.7.4.25), encoded by DKBBKL_09230 or DKBBKL_12200.
- dCTP + Cytidine <=> CMP + H+ + dCDP in the cytosol. dCTP:cytidine 5'-phosphotransferase (EC 2.7.1.48), encoded by DKBBKL_01280 or DKBBKL_01280.
- Uridine + dCTP <=> H+ + UMP + dCDP in the cytosol. dCTP:uridine 5'-phosphotransferase (EC 2.7.1.48), encoded by DKBBKL_01280 or DKBBKL_01280.
- dATP + Uridine <=> H+ + UMP + dADP in the cytosol. dATP:uridine 5'-phosphotransferase (EC 2.7.1.48), encoded by DKBBKL_01280 or DKBBKL_01280.
- dGTP + Uridine <=> H+ + UMP + dGDP in the cytosol. dGTP:uridine 5'-phosphotransferase (EC 2.7.1.48), encoded by DKBBKL_01280 or DKBBKL_01280.
- ATP + H+ + UMP <=> ADP + UDP in the cytosol. ATP:UMP phosphotransferase (EC 2.7.4.14, 2.7.4.22, 2.7.4.4), encoded by DKBBKL_06110.
- Uridine + dUTP <=> H+ + UMP + dUDP in the cytosol. dUTP:uridine 5'-phosphotransferase (EC 2.7.1.48), encoded by DKBBKL_01280 or DKBBKL_01280.
- ITP + Uridine <=> H+ + IDP + UMP in the cytosol. ITP:uridine 5'-phosphotransferase (EC 2.7.1.48), encoded by DKBBKL_01280.
- ITP + Cytidine <=> CMP + H+ + IDP in the cytosol. ITP:cytidine 5'-phosphotransferase (EC 2.7.1.48), encoded by DKBBKL_01280.
- dUTP + Cytidine <=> CMP + H+ + dUDP in the cytosol. dUTP:cytidine 5'-phosphotransferase (EC 2.7.1.48), encoded by DKBBKL_01280 or DKBBKL_01280.
- dGTP + Cytidine <=> CMP + H+ + dGDP in the cytosol. dGTP:cytidine 5'-phosphotransferase (EC 2.7.1.48), encoded by DKBBKL_01280 or DKBBKL_01280.
- dATP + Cytidine <=> CMP + H+ + dADP in the cytosol. dATP:cytidine 5'-phosphotransferase (EC 2.7.1.48), encoded by DKBBKL_01280 or DKBBKL_01280.
- H2O + H+ + dCMP => NH3 + dUMP in the cytosol. dCMP aminohydrolase (EC 3.5.4.12), encoded by DKBBKL_06360.
- 5-10-Methylenetetrahydrofolate + dUMP => dTMP + Dihydrofolate in the cytosol. 5,10-Methylenetetrahydrofolate:dUMP C-methyltransferase (EC 2.1.1.45), encoded by DKBBKL_01725.
- ATP + H+ + dTMP => ADP + dTDP in the cytosol. ATP:dTMP phosphotransferase (EC 2.7.4.12, 2.7.4.13, 2.7.4.9), no gene assigned.
- ATP + dTDP => ADP + TTP in the cytosol. ATP:dTDP phosphotransferase (EC 2.7.4.6), no gene assigned.
- Uridine + TTP => H+ + UMP + dTDP in the cytosol. dTTP:uridine 5'-phosphotransferase (EC 2.7.1.48), encoded by DKBBKL_01280 or DKBBKL_01280.
- TTP + Cytidine => CMP + H+ + dTDP in the cytosol. dTTP:cytidine 5'-phosphotransferase (EC 2.7.1.48), encoded by DKBBKL_01280 or DKBBKL_01280.
- H2O + S-Dihydroorotate <=> H+ + N-Carbamoyl-L-aspartate in the cytosol. (S)-Dihydroorotate amidohydrolase (EC 3.5.2.3), encoded by DKBBKL_02335.
- GTP + Cytidine => GDP + CMP + H+ in the cytosol. GTP:cytidine 5'-phosphotransferase (EC 2.7.1.-, 2.7.1.48), encoded by DKBBKL_01280.
- H2O + 2',3'-Cyclic CMP => H+ + 3'-CMP in the cytosol. 2',3'-Cyclic CMP 3'-nucleotidohydrolase (EC 3.1.4.16), encoded by DKBBKL_11055.
- H2O + 2',3'-Cyclic UMP => H+ + 3'-UMP in the cytosol. 2',3'-Cyclic UMP 3'-nucleotidohydrolase (EC 3.1.4.16), encoded by DKBBKL_11055.
- H2O + 2 ATP + L-Glutamine + H2CO3 => 2 ADP + Phosphate + L-Glutamate + 2 H+ + Carbamoylphosphate in the cytosol. hydrogen-carbonate:L-glutamine amido-ligase (ADP-forming, carbamate-phosphorylating) (EC 6.3.5.5), encoded by DKBBKL_05825 and DKBBKL_05820.
- L-Aspartate + Carbamoylphosphate => Phosphate + H+ + N-Carbamoyl-L-aspartate in the cytosol. Carbamoyl-phosphate:L-aspartate carbamoyltransferase (EC 2.1.3.2), encoded by DKBBKL_11825 or DKBBKL_11830.
- ATP + Cytidine => ADP + CMP + H+ in the cytosol. ATP:cytidine 5'-phosphotransferase (EC 2.7.1.-, 2.7.1.213, 2.7.1.48), encoded by DKBBKL_01280.
- NAD + S-Dihydroorotate <=> NADH + H+ + Orotate in the cytosol. (S)-dihydroorotate:NAD+ oxidoreductase (EC 1.3.1.14, 1.3.3.2), encoded by DKBBKL_16850 or DKBBKL_16855.
- PRPP + Orotate => PPi + H+ + Orotidylic acid in the cytosol. Orotidine-5'-phosphate:diphosphate phospho-alpha-D-ribosyl-transferase (EC 2.4.2.10), encoded by DKBBKL_10595.
- H+ + Orotidylic acid => CO2 + UMP in the cytosol. orotidine-5'-phosphate carboxy-lyase (UMP-forming) (EC 4.1.1.23), encoded by DKBBKL_10350.
- H2O + H+ + Deoxycytidine => NH3 + Deoxyuridine in the cytosol. Deoxycytidine aminohydrolase (EC 3.5.4.14, 3.5.4.5), encoded by DKBBKL_01475.
- Phosphate + Deoxyuridine <=> Uracil + deoxyribose-1-phosphate in the cytosol. deoxyuridine:orthophosphate 2-deoxy-D-ribosyltransferase (EC 2.4.2.1, 2.4.2.23, 2.4.2.3), encoded by DKBBKL_02895 or DKBBKL_09985.
- Uracil + ribose-5-phosphate => H2O + Pseudouridine 5'-phosphate in the cytosol. uracil hydro-lyase (adding D-ribose 5-phosphate;pseudouridine-5'-phosphate-forming) (EC 3.2.-.-, 4.2.1.70), encoded by DKBBKL_12545.
- Uracil + PRPP => PPi + H+ + UMP in the cytosol. UMP:diphosphate phospho-alpha-D-ribosyltransferase (EC 2.4.2.9), encoded by DKBBKL_14605.
- Phosphate + Uridine <=> Uracil + Ribose 1-phosphate in the cytosol. Uridine:phosphate alpha-D-ribosyltransferase (EC 2.4.2.2, 2.4.2.3), encoded by DKBBKL_02895.
- H2O + H+ + Cytidine => NH3 + Uridine in the cytosol. Cytidine aminohydrolase (EC 3.5.4.5), encoded by DKBBKL_01475.
- UTP + Uridine => UDP + H+ + UMP in the cytosol. UTP:uridine 5'-phosphotransferase (EC 2.7.1.48), encoded by DKBBKL_01280 or DKBBKL_01280.
- GTP + Uridine => GDP + H+ + UMP in the cytosol. GTP:uridine 5'-phosphotransferase (EC 2.7.1.48), encoded by DKBBKL_01280.
- ATP + Uridine => ADP + H+ + UMP in the cytosol. ATP:uridine 5'-phosphotransferase (EC 2.7.1.48), encoded by DKBBKL_01280.
- ATP + UDP => ADP + UTP in the cytosol. ATP:UDP phosphotransferase (EC 2.7.4.6), no gene assigned.
- H2O + UTP => PPi + 2 H+ + UMP in the cytosol. Uridine triphosphate pyrophosphohydrolase (EC 3.6.1.19, 3.6.1.8), encoded by DKBBKL_13335.
- H2O + ATP + L-Glutamine + UTP => ADP + Phosphate + L-Glutamate + CTP + 2 H+ in the cytosol. UTP:L-glutamine amido-ligase (ADP-forming) (EC 6.3.4.2), encoded by DKBBKL_03045.
- CTP + trdrd => H2O + dCTP + trdox in the cytosol. 2'-Deoxyuridine 5'-triphosphate:oxydized-thioredoxin 2'-oxidoreductase (EC 1.17.4.2), encoded by DKBBKL_04225.
- NADPH + H+ + trdox <=> NADP + trdrd in the cytosol. NADPH:oxidized-thioredoxin oxidoreductase (EC 1.6.4.5, 1.8.1.9), encoded by DKBBKL_00050.
- UTP + trdrd => H2O + dUTP + trdox in the cytosol. 2'-Deoxyuridine 5'-triphosphate:oxydized-thioredoxin 2'-oxidoreductase (EC 1.17.4.2), encoded by DKBBKL_04225.
- H2O + dUTP => PPi + 2 H+ + dUMP in the cytosol. dUTP nucleotidohydrolase (EC 3.6.1.19, 3.6.1.23), encoded by DKBBKL_05855.
- H2O + CTP => PPi + CMP + 2 H+ in the cytosol. CTP diphosphohydrolase (diphosphate-forming) (EC 3.6.1.-, 3.6.1.65, 3.6.1.8), encoded by DKBBKL_13335.
- ATP + NH3 + UTP => ADP + Phosphate + CTP + 2 H+ in the cytosol. UTP:ammonia ligase(ADP-forming) (EC 6.3.4.2), encoded by DKBBKL_03045.
- UTP + Cytidine => UDP + CMP + H+ in the cytosol. UTP:cytidine 5'-phosphotransferase (EC 2.7.1.48), encoded by DKBBKL_01280.

Subsystem: Pyrimidine metabolism